Lysine biosynthesis in an organism or community that the file does not name
Subsystem of SRR9205598.asm1 (Gibbons-Lab/2021_microbiome_course_data), a genome-scale metabolic model of an organism or community that the file does not name. It holds 5 reactions and 4 genes.
The model file names no subsystems; reactions are grouped by the subsystem or pathway that their identifiers have in BiGG, VMH, KEGG or MetaCyc, so a group may be only a fragment of its pathway.

1. Dihydrodipicolinate reductase (NADH) reversible, EC 1.3.1.26
   2,3-Dihydrodipicolinate + H+ + Nicotinamide adenine dinucleotide - reduced => Nicotinamide adenine dinucleotide + 2,3,4,5-Tetrahydrodipicolinate  (cytosol)
   Genes: k141_90_15

2. L-2,3,4,5-tetrahydrodipicolinate N2-acetyltransferase, EC 2.3.1.-, 2.3.1.89
   Acetyl-CoA + H2O + 2,3,4,5-Tetrahydrodipicolinate <=> Coenzyme A + N-Acetyl-L-2-amino-6-oxopimelate  (cytosol)
   Genes: k141_43_36

3. E N-acetyl-L,L-diaminopimelate aminotransferase, EC 2.6.1.-
   L-Glutamate + N-Acetyl-L-2-amino-6-oxopimelate <=> 2-Oxoglutarate + N6-Acetyl-LL-2,6-diaminoheptanedioate  (cytosol)
   Genes: k141_125_196

4. AACT
   Acetyl-CoA + 2-Oxoglutarate + H2O + 2 H+ <=> Coenzyme A + 2 Hydroxybutane 1 2 4 tricarboxylate C7H7O7  (cytosol)
   Genes: k141_8_2

5. HICITD
   Homoisocitrate C7H7O7 + Nicotinamide adenine dinucleotide <=> 2 Oxoadipate + CO2 + 3 H+ + Nicotinamide adenine dinucleotide - reduced  (cytosol)
   Genes: k141_8_2

Genes: k141_8_2, k141_125_196, k141_90_15, k141_43_36